Valine, leucine, and isoleucine metabolism in Streptococcus gallolyticus subsp gallolyticus DSM 16831
Subsystem of EMBL GEMs Streptococcus gallolyticus subsp gallolyticus DSM 16831, a genome-scale metabolic model of Streptococcus gallolyticus subsp gallolyticus DSM 16831. It holds 14 reactions and 10 genes.
The model file names no subsystems; reactions are grouped by the subsystem or pathway that their identifiers have in BiGG, VMH, KEGG or MetaCyc, so a group may be only a fragment of its pathway.

reaction | equation | compartment | EC | gene rule | PMID
ACLS: Acetolactate synthase | H+ + 2 Pyruvate -> (S)-2-Acetolactate + CO2 | cytosol | 2.2.1.6 | FOC63_RS05495 and ilvN | -
DHAD1: Dihydroxy-acid dehydratase (2,3-dihydroxy-3-methylbutanoate) | (R)-2,3-Dihydroxy-3-methylbutanoate -> 3-Methyl-2-oxobutanoate + H2O | cytosol | 4.2.1.9 | WP_077496190.1 | -
IPPS: 2-isopropylmalate synthase | 3-Methyl-2-oxobutanoate + Acetyl-CoA + H2O -> 3-Carboxy-3-hydroxy-4-methylpentanoate + Coenzyme A + H+ | cytosol | 2.3.3.13 | WP_061459958.1 | -
IPPMIb: 2-isopropylmalate hydratase | 2-Isopropylmaleate + H2O <-> 3-Carboxy-3-hydroxy-4-methylpentanoate | cytosol | 4.2.1.33 | WP_012961743.1 and WP_061458505.1 | -
VALTA: Valine transaminase | 2-Oxoglutarate + L-Valine <-> 3-Methyl-2-oxobutanoate + L-Glutamate | cytosol | 2.6.1.6 | FOC63_RS09155 | -
ILETA: Isoleucine transaminase | 2-Oxoglutarate + L-Isoleucine <-> (S)-3-Methyl-2-oxopentanoate + L-Glutamate | cytosol | 2.6.1.42 | FOC63_RS09155 | -
LEUTA: Leucine transaminase | 2-Oxoglutarate + L-Leucine <-> 4-Methyl-2-oxopentanoate + L-Glutamate | cytosol | 2.6.1.67 | FOC63_RS09155 | -
IPMD: 3-isopropylmalate dehydrogenase | 3-Carboxy-2-hydroxy-4-methylpentanoate + Nicotinamide adenine dinucleotide -> 3-Carboxy-4-methyl-2-oxopentanoate + H+ + Nicotinamide adenine dinucleotide - reduced | cytosol | 1.1.1.85 | WP_074656573.1 | -
OMCDC: 2-Oxo-4-methyl-3-carboxypentanoate decarboxylation | 3-Carboxy-4-methyl-2-oxopentanoate + H+ -> 4-Methyl-2-oxopentanoate + CO2 | cytosol | 1.1.1.85 | WP_074656573.1 (can also be spontaneous) | -
IPPMIa: 3-isopropylmalate dehydratase | 3-Carboxy-2-hydroxy-4-methylpentanoate <-> 2-Isopropylmaleate + H2O | cytosol | 4.2.1.33 | WP_012961743.1 and WP_061458505.1 | -
THRD_L: L-threonine deaminase | L-Threonine -> 2-Oxobutanoate + Ammonium | cytosol | 4.3.1.19 | WP_077496192.1 | -
ACHBS: 2-aceto-2-hydroxybutanoate synthase | 2-Oxobutanoate + H+ + Pyruvate -> (S)-2-Aceto-2-hydroxybutanoate + CO2 | cytosol | 2.2.1.6 | FOC63_RS05495 and ilvN | -
KARA2: Ketol-acid reductoisomerase (2-Acetolactate) | (S)-2-Aceto-2-hydroxybutanoate + H+ + Nicotinamide adenine dinucleotide phosphate - reduced <-> (R)-2,3-Dihydroxy-3-methylpentanoate + Nicotinamide adenine dinucleotide phosphate | cytosol | 1.1.1.86 | ilvC | -
DHAD2: Dihydroxy-acid dehydratase (2,3-dihydroxy-3-methylpentanoate) | (R)-2,3-Dihydroxy-3-methylpentanoate -> (S)-3-Methyl-2-oxopentanoate + H2O | cytosol | 4.2.1.9 | WP_077496190.1 | -